One subsystem of AGORA2 Enterococcus faecalis TX0102, a genome-scale metabolic model of Enterococcus faecalis TX0102, version 2.01: 10 reactions and 14 genes.

1. 2 dehydropantoate formaldehyde lyase 3 methyl 2 oxobutanoate forming
   2-Dehydropantoate ⇌ 3-methyl-2-oxobutanoate + formaldehyde  (cytosol)
   Genes: HMPREF9504_RS03215

2. acyl-carrier protein synthase, EC 2.7.8.7
   apoprotein + CoA → acyl carrier protein + H+ + adenosine 3,5-bismonophosphate(4-)  (cytosol)
   Genes: HMPREF9504_RS12915 or (WP_002356916.1 or WP_002385799.1) or (WP_002358905.1 or HMPREF9504_RS12045)

3. 2-dehydropantoate 2-reductase, EC 1.1.1.169
   2-Dehydropantoate + H+ + NADPH → NADP+ + (R)-Pantoate  (cytosol)
   Genes: 749501.3.2488.peg or 749501.3.673.peg

4. Pantothenate Kinase, EC 2.7.1.33
   ATP + (R)-Pantothenate → D-4-Phosphopantothenate + ADP + H+  (cytosol)
   Genes: 749501.3.1597_7.peg

5. Phosphopantothenate-Cysteine Ligase, EC 6.3.2.-, 6.3.2.5
   D-4-Phosphopantothenate + ATP + L-cysteine → N-((R)-4-Phosphopantothenoyl)-L-cysteine + AMP + H+ + Diphosphate  (cytosol)
   Genes: HMPREF9504_RS16665

6. Phosphopantothenoylcysteine Decarboxylase, EC 4.1.1.36
   N-((R)-4-Phosphopantothenoyl)-L-cysteine + H+ → CO2 + Pantetheine 4-phosphate  (cytosol)
   Genes: 749501.3.2641.peg

7. Phosphopantetheine Adenylyltransferase (Ec 2.7.7.3)
   ATP + H+ + Pantetheine 4-phosphate → Dephospho-CoA + Diphosphate  (cytosol)
   Genes: 749501.3.2494_15.peg

8. Dephospho Coenzyme A Kinase, EC 2.7.1.24
   ATP + Dephospho-CoA → ADP + CoA + H+  (cytosol)
   Genes: 749501.3.1872_12.peg

9. ATP:Pantothenate 4-Phosphotransferase, EC 2.7.1.33
   ATP + pantetheine ⇌ ADP + H+ + Pantetheine 4-phosphate  (cytosol)
   Genes: 749501.3.1597_7.peg

10. (R)-4-Phosphopantothenate:L-Cysteine Ligase Ec:6.3.2.5
   D-4-Phosphopantothenate + CTP + L-cysteine → N-((R)-4-Phosphopantothenoyl)-L-cysteine + CMP + H+ + Diphosphate  (cytosol)
   Genes: 749501.3.2640.peg

Genes: HMPREF9504_RS03215, HMPREF9504_RS12915, WP_002356916.1, WP_002385799.1, WP_002358905.1, HMPREF9504_RS12045, 749501.3.1872_12.peg, 749501.3.2488.peg, 749501.3.673.peg, 749501.3.1597_7.peg, 749501.3.2641.peg, HMPREF9504_RS16665, 749501.3.2494_15.peg, 749501.3.2640.peg

Subsystem: CoA synthesis